Glycolysis/gluconeogenesis in Prevotella bryantii C21a
Subsystem of AGORA 1.03 Prevotella bryantii C21a, a genome-scale metabolic model of Prevotella bryantii C21a. It holds 22 reactions and 26 genes.

- D-Glycerate 2-phosphate <-> Water + Phosphoenolpyruvate in the cytosol. Enolase (EC 4.2.1.11), encoded by g.208709.CDS.722 or g.208709.CDS.112.
- ADP + proton + Phosphoenolpyruvate -> ATP + pyruvate in the cytosol. Pyruvate Kinase (EC 2.7.1.40), encoded by g.208709.CDS.405.
- ATP + hydrogenphosphate + pyruvate -> AMP + proton + Phosphoenolpyruvate + Diphosphate in the cytosol. Pyruvate,phosphate dikinase. (EC 2.7.9.1), encoded by g.208709.CDS.578.
- ATP + D-Fructose 1-phosphate -> ADP + D-Fructose 1,6-bisphosphate + proton in the cytosol. fructose-1-phosphate kinase (EC 2.7.1.56), encoded by g.208709.CDS.279.
- D-Fructose 1,6-bisphosphate <-> Dihydroxyacetone phosphate + Glyceraldehyde 3-phosphate in the cytosol. Fructose-Bisphosphate Aldolase (EC 4.1.2.13), encoded by g.208709.CDS.1555.
- Dihydroxyacetone phosphate <-> Glyceraldehyde 3-phosphate in the cytosol. Triose-Phosphate Isomerase (EC 5.3.1.1), encoded by g.208709.CDS.1014 or g.208709.CDS.1135.
- Glyceraldehyde 3-phosphate + Nicotinamide adenine dinucleotide + hydrogenphosphate <-> 3-Phospho-D-glyceroyl phosphate + proton + Nicotinamide adenine dinucleotide - reduced in the cytosol. Glyceraldehyde-3-Phosphate Dehydrogenase (EC 1.2.1.12, 1.2.1.59), encoded by g.208709.CDS.189.
- 3-Phospho-D-glyceroyl phosphate <-> 2,3-bisphosphonato-D-glycerate(5-) + proton in the cytosol. Diphosphoglyceromutase (EC 5.4.2.4), encoded by g.208709.CDS.2052 or g.208709.CDS.772.
- 3-Phospho-D-glycerate + ATP <-> 3-Phospho-D-glyceroyl phosphate + ADP in the cytosol. Phosphoglycerate Kinase (EC 2.7.2.3), encoded by g.208709.CDS.1824.
- D-Fructose 1,6-bisphosphate + Water -> D-Fructose 6-phosphate + hydrogenphosphate in the cytosol. Fructose-Bisphosphatase (EC 3.1.3.11), encoded by g.208709.CDS.1374 or g.208709.CDS.1967.
- beta-D-glucose 6-phosphate <-> D-Fructose 6-phosphate in the cytosol. beta-D-Glucose 6-phosphate ketol-isomerase (EC 5.3.1.9), encoded by g.208709.CDS.586 or g.208709.CDS.386.
- ATP + D-Fructose 6-phosphate -> ADP + D-Fructose 1,6-bisphosphate + proton in the cytosol. Phosphofructokinase (EC 2.7.1.11), encoded by g.208709.CDS.1240 or (g.208709.CDS.287 or g.208709.CDS.184).
- D-Glucose 6-phosphate <-> D-Fructose 6-phosphate in the cytosol. Glucose-6-Phosphate Isomerase (EC 5.3.1.9), encoded by g.208709.CDS.586 or g.208709.CDS.386.
- beta D-glucose <-> D-glucose in the cytosol. aldose 1-epimerase (glucose), reversible, encoded by g.208709.CDS.50 or g.208709.CDS.294.
- ATP + D-glucose -> ADP + D-Glucose 6-phosphate + proton in the cytosol. Hexokinase (D-Glucose:ATP) (EC 2.7.1.1, 2.7.1.2), encoded by g.208709.CDS.819.
- D-Glucose 6-phosphate <-> beta-D-glucose 6-phosphate in the cytosol. alpha-D-Glucose 6-phosphate ketol-isomerase (EC 5.1.3.15, 5.3.1.9), encoded by g.208709.CDS.386 or g.208709.CDS.586.
- beta D-Glucose 1-phosphate <-> beta-D-glucose 6-phosphate in the cytosol. phosphoglucomutase, encoded by g.208709.CDS.949 or g.208709.CDS.949.
- D-Glucose 1-phosphate <-> D-Glucose 6-phosphate in the cytosol. Phosphoglucomutase (EC 5.4.2.2, 5.4.2.5, 5.4.2.8), encoded by g.208709.CDS.1646 or g.208709.CDS.949.
- ATP + beta D-glucose -> ADP + beta-D-glucose 6-phosphate + proton in the cytosol. ATPD-glucose 6-phosphotransferase, encoded by g.208709.CDS.819.
- GTP + Oxaloacetate -> carbon dioxide + GDP + Phosphoenolpyruvate in the cytosol. Phosphoenolpyruvate Carboxykinase (GTP), encoded by g.208709.CDS.576.
- ATP + D-Tagatose 6-phosphate -> ADP + proton + D-Tagatose 1,6-biphosphate in the cytosol. Phosphofructokinase (EC 2.7.1.11, 2.7.1.144, 2.7.1.56), encoded by g.208709.CDS.1240 or (g.208709.CDS.184 or g.208709.CDS.287) or g.208709.CDS.279.
- D-Glycerate 2-phosphate <-> 3-Phospho-D-glycerate in the cytosol. Phosphoglycerate Mutase (EC 5.4.2.1, 5.4.2.11, 5.4.2.12), encoded by g.208709.CDS.1083.

Genes: g.208709.CDS.2052, g.208709.CDS.772, g.208709.CDS.722, g.208709.CDS.112, g.208709.CDS.1555, g.208709.CDS.1374, g.208709.CDS.1967, g.208709.CDS.279, g.208709.CDS.386, g.208709.CDS.586, g.208709.CDS.50, g.208709.CDS.294, g.208709.CDS.189, g.208709.CDS.819, g.208709.CDS.576, g.208709.CDS.1240, g.208709.CDS.287, g.208709.CDS.184, g.208709.CDS.1824, g.208709.CDS.1083, g.208709.CDS.1646, g.208709.CDS.949, g.208709.CDS.578, g.208709.CDS.405, g.208709.CDS.1014, g.208709.CDS.1135